Cardiolipin Biosynthesis CL(18:1(9Z)/18:2(9Z,12Z)/20:4(5Z,8Z,11Z,14Z)/18:1(9Z)) (SMP0079311, PW080327)

Organism: Bos taurus
Category: Metabolic

Description
Cardiolipin (CL) is an important component of the inner mitochondrial membrane where it constitutes about 20% of the total lipid composition. It is essential for the optimal function of numerous enzymes that are involved in mitochondrial energy metabolism. (Wikipedia) Cardiolipin biosynthesis occurs mainly in the mitochondria, but there also exists an alternative synthesis route for CDP-diacylglycerol that takes place in the endoplasmic reticulum. This second route may supplement this pathway. All membrane-localized enzymes are coloured dark green in the image. First, dihydroxyacetone phosphate (or glycerone phosphate) from glycolysis is used by the cytosolic enzyme glycerol-3-phosphate dehydrogenase [NAD(+)] to synthesize sn-glycerol 3-phosphate. Second, the mitochondrial outer membrane enzyme glycerol-3-phosphate acyltransferase esterifies an acyl-group to the sn-1 position of sn-glycerol 3-phosphate to form 1-acyl-sn-glycerol 3-phosphate (lysophosphatidic acid or LPA). Third, the enzyme 1-acyl-sn-glycerol-3-phosphate acyltransferase converts LPA into phosphatidic acid (PA or 1,2-diacyl-sn-glycerol 3-phosphate) by esterifying an acyl-group to the sn-2 position of the glycerol backbone. PA is then transferred to the inner mitochondrial membrane to continue cardiolipin synthesis. Fourth, magnesium-dependent phosphatidate cytidylyltransferase catalyzes the conversion of PA into CDP-diacylglycerol. Fifth, CDP-diacylglycerol--glycerol-3-phosphate 3-phosphatidyltransferase synthesizes phosphatidylglycerophosphate (PGP). Sixth, phosphatidylglycerophosphatase and protein-tyrosine phosphatase dephosphorylates PGP to form phosphatidylglycerol (PG). Last, cardiolipin synthase catalyzes the synthesis of cardiolipin by transferring a phosphatidyl group from a second CDP-diacylglycerol to PG. It requires a divalent metal cation cofactor.

Reactions and transport
1. NADH + Dihydroxyacetone phosphate + Hydrogen Ion => NAD + Glycerol 3-phosphate; catalyst: Glycerol-3-phosphate dehydrogenase [NAD(+)], cytoplasmic (GPD1)
2. Oleoyl-CoA + Glycerol 3-phosphate => Coenzyme A + LPA(18:1(9Z)/0:0); catalyst: Dihydroxyacetone phosphate acyltransferase (GNPAT)
3. Linoleoyl-CoA + LPA(18:1(9Z)/0:0) => Coenzyme A + PA(18:1(9Z)/18:2(9Z,12Z)); catalyst: 1-acyl-sn-glycerol-3-phosphate acyltransferase delta (AGPAT4)
4. Transport: PA(18:1(9Z)/18:2(9Z,12Z)) [Mitochondrial Outer Membrane] => PA(18:1(9Z)/18:2(9Z,12Z)) [Mitochondrial Inner Membrane]
5. Cytidine triphosphate + PA(18:1(9Z)/18:2(9Z,12Z)) => CDP-DG(18:1(9Z)/18:2(9Z,12Z)) + Pyrophosphate; catalyst: Phosphatidate cytidylyltransferase 2 (CDS2); EC 2.7.7.41
6. CDP-DG(18:1(9Z)/18:2(9Z,12Z)) + Glycerol 3-phosphate => Cytidine monophosphate + PGP(18:1(9Z)/18:2(9Z,12Z)); catalyst: CDP-diacylglycerol--glycerol-3-phosphate 3-phosphatidyltransferase, mitochondrial (PGS1); EC 2.7.8.5
7. Water + PGP(18:1(9Z)/18:2(9Z,12Z)) => PG(18:1(9Z)/18:2(9Z,12Z)) + Phosphate; catalyst: Protein tyrosine phosphatase, mitochondrial 1 (PTPMT1)
8. PG(18:1(9Z)/18:2(9Z,12Z)) + CDP-DG(20:4(5Z,8Z,11Z,14Z)/18:1(9Z)) => Cytidine monophosphate + CL(18:1(9Z)/18:2(9Z,12Z)/20:4(5Z,8Z,11Z,14Z)/18:1(9Z)); catalyst: CRLS1 protein (CRLS1)

Linked pathways
Glycolysis via Dihydroxyacetone phosphate

Proteins
Glycerol-3-phosphate dehydrogenase [NAD(+)], cytoplasmic (GPD1, Q5EA88); Phosphatidate cytidylyltransferase 2 (CDS2, A0JNC1); Dihydroxyacetone phosphate acyltransferase (GNPAT, A4IF87); CDP-diacylglycerol--glycerol-3-phosphate 3-phosphatidyltransferase, mitochondrial (PGS1, Q2KJ28); CRLS1 protein (CRLS1, A5PJS7); Protein tyrosine phosphatase, mitochondrial 1 (PTPMT1, Q2NKZ7); 1-acyl-sn-glycerol-3-phosphate acyltransferase delta (AGPAT4, Q5E9R2)

Metabolites
CDP-DG(18:1(9Z)/18:2(9Z,12Z)); CDP-DG(20:4(5Z,8Z,11Z,14Z)/18:1(9Z)); CL(18:1(9Z)/18:2(9Z,12Z)/20:4(5Z,8Z,11Z,14Z)/18:1(9Z)); Coenzyme A; Cytidine monophosphate; Cytidine triphosphate; Dihydroxyacetone phosphate; Glycerol 3-phosphate; Hydrogen Ion; LPA(18:1(9Z)/0:0); Linoleoyl-CoA; NAD; NADH; Oleoyl-CoA; PA(18:1(9Z)/18:2(9Z,12Z)); PG(18:1(9Z)/18:2(9Z,12Z)); PGP(18:1(9Z)/18:2(9Z,12Z)); Phosphate; Pyrophosphate; Water